One subsystem of Path2Models BMID000000140927, a genome-scale metabolic model of Streptococcus pyogenes serotype M2 (strain MGAS10270): 20 reactions and 24 genes.
The model assigns no subsystems; reactions are grouped by the KEGG pathway of their KEGG reaction, so a group may be only a fragment of its pathway. Arrows are two-way because the pipeline did not curate directions.

1. L-Glutamate:ammonia ligase (ADP-forming), EC 6.3.1.2
   H(+) + L-glutamine zwitterion + ADP + phosphate <=> NH4(+) + ATP + L-glutamate  (intracellular)
   Genes: MGAS10270_Spy1667 or MetaCyc_GHYF_1735_MONOMER

2. ATP:L-glutamate 5-phosphotransferase, EC 2.7.2.11
   ATP + L-glutamate <=> L-gamma-glutamyl phosphate(2-) + ADP  (intracellular)
   Genes: MGAS10270_Spy1489 or MetaCyc_GHYF_1556_MONOMER

3. L-glutamate-5-semialdehyde:NADP+ 5-oxidoreductase (phosphorylating), EC 1.2.1.41
   H(+) + L-gamma-glutamyl phosphate(2-) + NADPH <=> L-glutamic 5-semialdehyde zwitterion + NADP(+) + phosphate  (intracellular)
   Genes: MGAS10270_Spy1488 or MetaCyc_GHYF_1555_MONOMER

4. R03314
   H(+) + H2O + (S)-1-pyrroline-5-carboxylate <=> L-glutamic 5-semialdehyde zwitterion  (intracellular)

5. L-Proline:NADP+ 5-oxidoreductase, EC 1.5.1.2
   2 H(+) + (S)-1-pyrroline-5-carboxylate + NADPH <=> L-proline + NADP(+)  (intracellular)
   Genes: MGAS10270_Spy0098 or MetaCyc_GHYF_145_MONOMER

6. trans-4-Hydroxy-L-proline:NADP+ 5-oxidoreductase, EC 1.5.1.12, 1.5.1.2
   H(+) + H(+) + NADPH + 1-pyrroline-3-hydroxy-5-carboxylate <=> NADP(+) + trans-4-hydroxy-L-proline zwitterion  (intracellular)
   Genes: MGAS10270_Spy0098

7. trans-4-Hydroxy-L-proline:NAD+ 5-oxidoreductase, EC 1.5.1.12, 1.5.1.2
   H(+) + H(+) + NADH(2-) + 1-pyrroline-3-hydroxy-5-carboxylate <=> NAD(+) + trans-4-hydroxy-L-proline zwitterion  (intracellular)
   Genes: MGAS10270_Spy0098

8. trans-4-Hydroxy-L-proline:(acceptor) oxidoreductase, EC 1.5.-.-, 1.5.1.12, 1.5.99.8
   H(+) + FADH2 + 1-pyrroline-3-hydroxy-5-carboxylate <=> trans-4-hydroxy-L-proline zwitterion + FAD  (intracellular)
   Genes: MGAS10270_Spy0098

9. L-Proline:NAD+ 5-oxidoreductase, EC 1.5.1.2, 1.5.99.8
   H(+) + H(+) + NADH(2-) + (S)-1-pyrroline-5-carboxylate <=> L-proline + NAD(+)  (intracellular)
   Genes: MGAS10270_Spy0098

10. L-proline:(acceptor) oxidoreductase, EC 1.5.99.8
   H(+) + AH2 + (S)-1-pyrroline-5-carboxylate <=> L-proline + an oxidized electron acceptor  (intracellular)
   Genes: MGAS10270_Spy0098

11. L-Arginine,NADPH:oxygen oxidoreductase (nitric-oxide-forming), EC 1.14.13.165, 1.14.13.39
   4 H2O + 2 L-citrulline zwitterion + 2 nitric oxide + 3 NADP(+) <=> H(+) + 4 dioxygen + 3 NADPH + 2 L-argininium(1+)  (intracellular)
   Genes: MGAS10270_Spy1290

12. L-Arginine iminohydrolase, EC 3.5.3.15, 3.5.3.6
   H2O + L-argininium(1+) <=> NH4(+) + L-citrulline zwitterion  (intracellular)
   Genes: MGAS10270_Spy1290 or MetaCyc_GHYF_1345_MONOMER

13. Carbamoyl-phosphate:L-ornithine carbamoyltransferase, EC 2.1.3.3
   H(+) + L-citrulline zwitterion + phosphate <=> L-ornithinium(1+) + carbamoyl phosphate(2-)  (intracellular)
   Genes: MGAS10270_Spy1288 or MetaCyc_GHYF_1343_MONOMER

14. ATP:carbamate phosphotransferase, EC 2.7.2.2
   2 H(+) + carbamoyl phosphate(2-) + ADP <=> CO(2) + NH4(+) + ATP  (intracellular)
   Genes: MGAS10270_Spy1285 or MetaCyc_GHYF_1340_MONOMER

15. Carbon-dioxide:ammonia ligase (ADP-forming,carbamate-phosphorylating), EC 6.3.4.16
   3 H(+) + carbamoyl phosphate(2-) + 2 ADP + phosphate <=> CO(2) + NH4(+) + H2O + 2 ATP  (intracellular)
   Genes: MGAS10270_Spy1285

16. 4-Guanidinobutanamide amidohydrolase, EC 3.5.1.4
   H2O + 4-guanidiniumylbutanamide(1+) <=> 4-guanidinobutanoic acid zwitterion + NH4(+)  (intracellular)
   Genes: MGAS10270_Spy0763 or MetaCyc_GHYF_815_MONOMER

17. L-Glutamine amidohydrolase, EC 1.4.1.13, 1.4.7.1, 3.5.1.2, 3.5.1.38, 4.3.3.6, 6.3.5.4, 6.3.5.5
   H2O + L-glutamine zwitterion <=> NH4(+) + L-glutamate  (intracellular)
   Genes: MGAS10270_Spy1667 or MetaCyc_GHYF_752_MONOMER or MetaCyc_GHYF_754_MONOMER

18. L-Citrulline:L-aspartate ligase (AMP-forming), EC 6.3.4.5
   H(+) + diphosphate(3-) + AMP + (N(omega)-L-arginino)succinate(1-) <=> L-citrulline zwitterion + ATP + L-aspartate(1-)  (intracellular)

19. 2-(Nomega-L-arginino)succinate arginine-lyase (fumarate-forming), EC 4.3.2.1
   L-argininium(1+) + fumarate(2-) <=> (N(omega)-L-arginino)succinate(1-)  (intracellular)
   Genes: MetaCyc_GHYF_66_MONOMER

20. D-4-Hydroxy-2-oxoglutarate glyoxylate-lyase, EC 4.1.1.3, 4.1.2.14, 4.1.3.16
   pyruvate + glyoxylate <=> D-4-hydroxy-2-oxoglutarate  (intracellular)
   Genes: MGAS10270_Spy1008 or MGAS10270_Spy1017 or MGAS10270_Spy1023 or MGAS10270_Spy0522 or MGAS10270_Spy1172

Subsystem: Arginine and proline metabolism